Organism: Escherichia coli
Category: Metabolite Pathway / Metabolic

Description:
Phospholipids are membrane components in E. coli. The major phospholipids of E. coli are phosphatidylethanolamine, phosphatidylglycerol, and cardiolipin. All phospholipids contain sn-glycerol-3-phosphate esterified with fatty acids at the sn-1 and sn-2 positions. The reaction starts from a glycerone phosphate (dihydroxyacetone phosphate) produced in glycolysis. The glycerone phosphate is transformed into an sn-glycerol 3-phosphate (glycerol 3 phosphate) by NADPH-driven glycerol-3-phosphate dehydrogenase. sn-Glycerol 3-phosphate is transformed to a 1-acyl-sn-glycerol 3-phosphate (lysophosphatidic acid). This can be achieved by an sn-glycerol-3-phosphate acyltransferase that interacts either with a long-chain acyl-CoA or with an acyl-[acp]. The 1-acyl-sn-glycerol 3-phosphate is transformed into a 1,2-diacyl-sn-glycerol 3-phosphate (phosphatidic acid) through a 1-acylglycerol-3-phosphate O-acyltransferase. This compound is then converted into a CPD-diacylglycerol through a CTP phosphatidate cytididyltransferase. CPD-diacylglycerol can be transformed either into an L-1-phosphatidylserine or an L-1-phosphatidylglycerol-phosphate through a phosphatidylserine synthase or a phosphatidylglycerophosphate synthase, respectively. The L-1-phosphatidylserine transforms into L-1-phosphatidylethanolamine through a phosphatidylserine decarboxylase. On the other hand, L-1-phosphatidylglycerol-phosphate gets transformed into an L-1-phosphatidyl-glycerol through a phosphatidylglycerophosphatase. These 2 products combine to produce a cardiolipin and an ethanolamine. The L-1 phosphatidyl-glycerol can also interact with cardiolipin synthase resulting in a glycerol and a cardiolipin.

Proteins:
1-acyl-sn-glycerol-3-phosphate acyltransferase (plsC, P26647); Glycerol-3-phosphate dehydrogenase [NAD(P)+] (gpsA, P0A6S7); CDP-diacylglycerol--serine O-phosphatidyltransferase (pssA, P23830); Acyl carrier protein (acpP, P0A6A8); Glycerol-3-phosphate acyltransferase (plsB, P0A7A7); CDP-diacylglycerol--glycerol-3-phosphate 3-phosphatidyltransferase (pgsA, P0ABF8); cardiolipin synthase c (clsC, P75919); Phosphatidate cytidylyltransferase (cdsA, P0ABG1); Phosphatidylserine decarboxylase proenzyme (psd, P0A8K1)

Metabolites:
CDP-DG(19:1(9Z)/18:1(9Z)); CL(19:0cycv8c/14:0/19:0cycv8c/14:0); Carbon dioxide; Coenzyme A; Cytidine monophosphate; Cytidine triphosphate; DG(19:1(9Z)/18:1(9Z)/0:0); Dihydroxyacetone phosphate; Ethanolamine; Glycerol 3-phosphate; Hydrogen Ion; L-Serine; LPA(18:1(9Z)/0:0); NADP; NADPH; Octadecenoyl-CoA (N-C18:1CoA); PE(19:0cycv8c/14:0(3-OH)); PG(19:0cycv8c/14:0(3-OH)); PGP(18:1(9Z)/18:1(9Z)); PS(19:0cycv8c/14:0(3-OH)); PS(19:iso/18:1(9Z)); Pyrophosphate; Stearoyl-CoA

Reactions and transport:
1. Dihydroxyacetone phosphate + Hydrogen Ion + NADPH => NADP + Glycerol 3-phosphate; enzyme: glycerol-3-phosphate dehydrogenase (aerobic) (gpsA); EC 1.1.1.94
2. Acyl carrier protein (acpP) + Glycerol 3-phosphate => Acyl carrier protein (acpP) + LPA(18:1(9Z)/0:0); enzyme: Glycerol-3-phosphate acyltransferase (plsB)
3. LPA(18:1(9Z)/0:0) + Stearoyl-CoA => Coenzyme A + DG(19:1(9Z)/18:1(9Z)/0:0); enzyme: 1-acyl-sn-glycerol-3-phosphate acyltransferase (plsC)
4. Cytidine triphosphate + Hydrogen Ion + DG(19:1(9Z)/18:1(9Z)/0:0) => CDP-DG(19:1(9Z)/18:1(9Z)) + Pyrophosphate; enzyme: Phosphatidate cytidylyltransferase (cdsA)
5. CDP-DG(19:1(9Z)/18:1(9Z)) + Glycerol 3-phosphate => Cytidine monophosphate + Hydrogen Ion + PGP(18:1(9Z)/18:1(9Z)); enzyme: CDP-diacylglycerol--glycerol-3-phosphate 3-phosphatidyltransferase (pgsA)
6. CDP-DG(19:1(9Z)/18:1(9Z)) + L-Serine => Cytidine monophosphate + Hydrogen Ion + PS(19:iso/18:1(9Z)); enzyme: CDP-diacylglycerol--serine O-phosphatidyltransferase (pssA)
7. Acyl carrier protein (acpP) + LPA(18:1(9Z)/0:0) => Acyl carrier protein (acpP) + DG(19:1(9Z)/18:1(9Z)/0:0); enzyme: 1-acyl-sn-glycerol-3-phosphate acyltransferase (plsC)
8. Octadecenoyl-CoA (N-C18:1CoA) + Glycerol 3-phosphate => Coenzyme A + LPA(18:1(9Z)/0:0); enzyme: Glycerol-3-phosphate acyltransferase (plsB)
9. Hydrogen Ion + PS(19:0cycv8c/14:0(3-OH)) => PE(19:0cycv8c/14:0(3-OH)) + Carbon dioxide; enzyme: Phosphatidylserine decarboxylase proenzyme (psd)
10. PE(19:0cycv8c/14:0(3-OH)) + PG(19:0cycv8c/14:0(3-OH)) => Ethanolamine + CL(19:0cycv8c/14:0/19:0cycv8c/14:0); enzyme: cardiolipin synthase c (clsC)

Linked pathways:
glycolysis and pyruvate dehydrogenase (SMP00807)

References:
PMID 26443744, PMID 8041620, PMID 9278503, PMID 16738553, PMID 10074094, PMID 6251087, PMID 6997313, PMID 1557036, PMID 2995358, PMID 2002065, PMID 9205837, PMID 3042771, PMID 7610040, PMID 3003065, PMID 8195097, PMID 9097040, PMID 2846511, PMID 8940025

Pathway: Phospholipid Biosynthesis CL(19:0cycw7/14:0/19:0cycw7/14:0) (SMP0001291, PW001275)